Arginine and proline metabolism in Geobacter sulfurreducens (strain ATCC 51573 / DSM 12127 / PCA)
Subsystem of Path2Models BMID000000140562, a genome-scale metabolic model of Geobacter sulfurreducens (strain ATCC 51573 / DSM 12127 / PCA). It holds 48 reactions and 51 genes.
The model assigns no subsystems; reactions are grouped by the KEGG pathway of their KEGG reaction, so a group may be only a fragment of its pathway. Arrows are two-way because the pipeline did not curate directions.

1. 2-(Nomega-L-arginino)succinate arginine-lyase (fumarate-forming), EC 4.3.2.1
   L-argininium(1+) + fumarate(2-) <-> (N(omega)-L-arginino)succinate(1-)  (intracellular)
   Genes: GSU0156 or MetaCyc_GH27_162_MONOMER
   KEGG R01086

2. L-Citrulline:L-aspartate ligase (AMP-forming), EC 6.3.4.5
   H(+) + diphosphate(3-) + AMP + (N(omega)-L-arginino)succinate(1-) <-> L-citrulline zwitterion + ATP + L-aspartate(1-)  (intracellular)
   Genes: GSU0153 or MetaCyc_GH27_159_MONOMER
   KEGG R01954

3. Carbamoyl-phosphate:L-ornithine carbamoyltransferase, EC 2.1.3.3
   H(+) + L-citrulline zwitterion + phosphate <-> L-ornithinium(1+) + carbamoyl phosphate(2-)  (intracellular)
   Genes: GSU0152 or MetaCyc_GH27_158_MONOMER
   KEGG R01398

4. N2-Acetyl-L-ornithine:L-glutamate N-acetyltransferase, EC 2.3.1.35
   L-ornithinium(1+) + N-acetyl-L-glutamate(2-) <-> N(2)-acetyl-L-ornithine zwitterion + L-glutamate  (intracellular)
   Genes: GSU2049 or MetaCyc_GH27_2079_MONOMER
   KEGG R02282

5. N2-Acetyl-L-ornithine:2-oxoglutarate aminotransferase, EC 2.6.1.11
   2-oxoglutarate + N(2)-acetyl-L-ornithine zwitterion <-> 2-acetamido-5-oxopentanoate + L-glutamate  (intracellular)
   Genes: GSU0151 or MetaCyc_GH27_157_MONOMER
   KEGG R02283

6. N-acetyl-L-glutamate-5-semialdehyde:NADP+ 5-oxidoreductase (phosphrylating), EC 1.2.1.38
   H(+) + N-acetyl-L-gamma-glutamyl phosphate(3-) + NADPH <-> 2-acetamido-5-oxopentanoate + NADP(+) + phosphate  (intracellular)
   Genes: GSU2874 or MetaCyc_GH27_2915_MONOMER
   KEGG R03443

7. L-Glutamate:NADP+ oxidoreductase (deaminating), EC 1.4.1.13, 1.4.1.2, 1.4.1.3, 1.4.1.4
   H2O + NADP(+) + L-glutamate <-> H(+) + NH4(+) + 2-oxoglutarate + NADPH  (intracellular)
   Genes: GSU1305 or GSU1061 or GSU1242 or GSU1564 or GSU3057 or GSU3450 or MetaCyc_GH27_1314_MONOMER or MetaCyc_GH27_3096_MONOMER
   KEGG R00248

8. L-glutamate:NAD+ oxidoreductase (deaminating), EC 1.4.1.2, 1.4.1.3, 1.4.1.4
   H2O + NAD(+) + L-glutamate <-> H(+) + NADH(2-) + NH4(+) + 2-oxoglutarate  (intracellular)
   Genes: GSU1564 or GSU1305 or GSU1061 or GSU1242 or GSU3057 or GSU3450 or MetaCyc_GH27_1314_MONOMER
   KEGG R00243

9. L-erythro-4-hydroxyglutamate:2-oxoglutarate aminotransferase, EC 2.6.1.1, 2.6.1.23
   2-oxoglutarate + 4-hydroxy-L-glutamate(1-) <-> L-glutamate + D-4-hydroxy-2-oxoglutarate  (intracellular)
   Genes: GSU1061 or GSU1242
   KEGG R05052

10. D-Aspartate:2-oxoglutarate aminotransferase, EC 2.6.1.21
   4-hydroxy-L-glutamate(1-) + oxaloacetate <-> D-4-hydroxy-2-oxoglutarate + D-aspartate(1-)  (intracellular)
   Genes: GSU1061 or GSU1242
   KEGG R05053

11. L-Glutamate:ammonia ligase (ADP-forming), EC 6.3.1.2
   H(+) + L-glutamine zwitterion + ADP + phosphate <-> NH4(+) + ATP + L-glutamate  (intracellular)
   Genes: GSU1835 or MetaCyc_GH27_1863_MONOMER
   KEGG R00253

12. (S)-1-pyrroline-5-carboxylate:NAD+ oxidoreductase, EC 1.5.1.-, 1.5.1.12
   2 H2O + (S)-1-pyrroline-5-carboxylate + NAD(+) <-> H(+) + NADH(2-) + L-glutamate  (intracellular)
   Genes: GSU3395
   KEGG R00707

13. (S)-1-pyrroline-5-carboxylate:NADP+ oxidoreductase, EC 1.5.1.12
   2 H2O + (S)-1-pyrroline-5-carboxylate + NADP(+) <-> H(+) + NADPH + L-glutamate  (intracellular)
   Genes: GSU3395 or MetaCyc_GH27_3435_MONOMER
   KEGG R00708

14. acetyl-CoA:L-glutamate N-acetyltransferase, EC 2.1.4.1, 2.3.1.1
   H(+) + CoA + N-acetyl-L-glutamate(2-) <-> acetyl-CoA(4-) + L-glutamate  (intracellular)
   Genes: GSU2049 or GSU2061
   KEGG R00259

15. L-Glutamate 5-semialdehyde:NAD+ oxidoreductase, EC 1.5.1.12
   H2O + L-glutamic 5-semialdehyde zwitterion + NAD(+) <-> 2 H(+) + NADH(2-) + L-glutamate  (intracellular)
   Genes: GSU3395
   KEGG R00245

16. ATP:L-glutamate 5-phosphotransferase, EC 2.7.2.11
   ATP + L-glutamate <-> L-gamma-glutamyl phosphate(2-) + ADP  (intracellular)
   Genes: GSU3212 or MetaCyc_GH27_3253_MONOMER
   KEGG R00239

17. L-glutamate-5-semialdehyde:NADP+ 5-oxidoreductase (phosphorylating), EC 1.2.1.41
   H(+) + L-gamma-glutamyl phosphate(2-) + NADPH <-> L-glutamic 5-semialdehyde zwitterion + NADP(+) + phosphate  (intracellular)
   Genes: GSU3211 or MetaCyc_GH27_3252_MONOMER
   KEGG R03313

18. R03314
   H(+) + H2O + (S)-1-pyrroline-5-carboxylate <-> L-glutamic 5-semialdehyde zwitterion  (intracellular)
   KEGG R03314

19. L-Proline:NADP+ 5-oxidoreductase, EC 1.5.1.2
   2 H(+) + (S)-1-pyrroline-5-carboxylate + NADPH <-> L-proline + NADP(+)  (intracellular)
   Genes: GSU2541 or GSU3395 or MetaCyc_GH27_2574_MONOMER
   KEGG R01251

20. trans-4-Hydroxy-L-proline:NADP+ 5-oxidoreductase, EC 1.5.1.12, 1.5.1.2
   H(+) + H(+) + NADPH + 1-pyrroline-3-hydroxy-5-carboxylate <-> NADP(+) + trans-4-hydroxy-L-proline zwitterion  (intracellular)
   Genes: GSU2541
   KEGG R03293

21. trans-4-Hydroxy-L-proline:NAD+ 5-oxidoreductase, EC 1.5.1.12, 1.5.1.2
   H(+) + H(+) + NADH(2-) + 1-pyrroline-3-hydroxy-5-carboxylate <-> NAD(+) + trans-4-hydroxy-L-proline zwitterion  (intracellular)
   Genes: GSU2541
   KEGG R03291

22. trans-4-Hydroxy-L-proline:(acceptor) oxidoreductase, EC 1.5.-.-, 1.5.1.12, 1.5.99.8
   H(+) + FADH2 + 1-pyrroline-3-hydroxy-5-carboxylate <-> trans-4-hydroxy-L-proline zwitterion + FAD  (intracellular)
   Genes: GSU2541
   KEGG R03295

23. L-Proline:NAD+ 5-oxidoreductase, EC 1.5.1.2, 1.5.99.8
   H(+) + H(+) + NADH(2-) + (S)-1-pyrroline-5-carboxylate <-> L-proline + NAD(+)  (intracellular)
   Genes: GSU2541 or GSU3395
   KEGG R01248

24. L-1-Pyrroline-3-hydroxy-5-carboxylate:NAD+ oxidoreductase, EC 1.5.1.-, 1.5.1.12
   2 H2O + NAD(+) + 1-pyrroline-3-hydroxy-5-carboxylate <-> H(+) + NADH(2-) + 4-hydroxy-L-glutamate(1-)  (intracellular)
   Genes: GSU3395 or MetaCyc_GH27_3435_MONOMER
   KEGG R04444

25. L-1-Pyrroline-3-hydroxy-5-carboxylate:NADP+ oxidoreductase, EC 1.5.1.12
   2 H2O + NADP(+) + 1-pyrroline-3-hydroxy-5-carboxylate <-> H(+) + 4-hydroxy-L-glutamate(1-) + NADPH  (intracellular)
   Genes: GSU3395
   KEGG R04445

26. L-erythro-4-Hydroxyglutamate:NAD+ oxidoreductase, EC 1.5.1.12, 1.5.99.8
   H2O + L-4-hydroxyglutamate semialdehyde + NAD(+) <-> 2 H(+) + NADH(2-) + 4-hydroxy-L-glutamate(1-)  (intracellular)
   Genes: GSU3395
   KEGG R05051

27. N4-Acetylaminobutanal:NAD+ oxidoreductase, EC 1.2.1.3
   2 H(+) + NADH(2-) + 4-acetamidobutanoate <-> 4-acetamidobutanal + H2O + NAD(+)  (intracellular)
   Genes: MetaCyc_GH27_827_MONOMER or MetaCyc_GH27_1115_MONOMER
   KEGG R05050

28. N-Acetylputrescine:oxygen oxidoreductase(deaminating)(flavin-containing), EC 1.4.3.4
   H(+) + NH4(+) + 4-acetamidobutanal + hydrogen peroxide <-> H(+) + N-acetylputrescinium + H2O + dioxygen  (intracellular)
   Genes: MetaCyc_GH27_1525_MONOMER
   KEGG R04025

29. N-succinyl-L-glutamate 5-semialdehyde:NAD+ oxidoreductase, EC 1.2.1.71
   2 H(+) + NADH(2-) + N-(3-carboxylatopropanoyl)-L-glutamate(3-) <-> N-succinyl-L-glutamic 5-semialdehyde(2-) + H2O + NAD(+)  (intracellular)
   Genes: MetaCyc_GH27_827_MONOMER or MetaCyc_GH27_1115_MONOMER
   KEGG R05049

30. N2-succinyl-L-ornithine:2-oxoglutarate 5-aminotransferase, EC 2.6.1.81
   N(2)-succinyl-L-ornithinate(1-) + 2-oxoglutarate <-> N-succinyl-L-glutamic 5-semialdehyde(2-) + L-glutamate  (intracellular)
   KEGG R04217

31. L-Glutamine amidohydrolase, EC 1.4.1.13, 1.4.7.1, 3.5.1.2, 3.5.1.38, 4.3.3.6, 6.3.5.4, 6.3.5.5
   H2O + L-glutamine zwitterion <-> NH4(+) + L-glutamate  (intracellular)
   Genes: GSU1835 or MetaCyc_GH27_1282_MONOMER or MetaCyc_GH27_1285_MONOMER or MetaCyc_GH27_1983_MONOMER or MetaCyc_GH27_3096_MONOMER
   KEGG R00256

32. N-succinyl-L-glutamate amidohydrolase, EC 3.5.1.96
   succinate(2-) + L-glutamate <-> N-(3-carboxylatopropanoyl)-L-glutamate(3-) + H2O  (intracellular)
   KEGG R00411

33. ATP:carbamate phosphotransferase, EC 2.7.2.2
   2 H(+) + carbamoyl phosphate(2-) + ADP <-> CO(2) + NH4(+) + ATP  (intracellular)
   Genes: GSU2487 or MetaCyc_GH27_2520_MONOMER
   KEGG R00150

34. L-arginine carboxy-lyase (agmatine-forming), EC 4.1.1.19
   H(+) + L-argininium(1+) <-> CO(2) + agmatinium(2+)  (intracellular)
   Genes: GSU2537 or MetaCyc_GH27_2570_MONOMER
   KEGG R00566

35. Agmatine iminohydrolase, EC 3.5.3.12
   H2O + agmatinium(2+) <-> N-carbamoylputrescinium(1+) + NH4(+)  (intracellular)
   Genes: GSU1028
   KEGG R01416

36. N-Carbamoylputrescine amidohydrolase, EC 3.5.1.53
   2 H(+) + N-carbamoylputrescinium(1+) + H2O <-> putrescine + CO(2) + NH4(+)  (intracellular)
   Genes: GSU1027
   KEGG R01152

37. carboxyspermidine carboxy-lyase (spermidine-forming), EC 4.1.1.-, 4.1.1.96
   H(+) + carboxyspermidine <-> spermidine(3+) + CO(2)  (intracellular)
   Genes: GSU2538
   KEGG R09081

38. carboxynorspermidine carboxy-lyase (norspermidine-forming), EC 4.1.1.-, 4.1.1.96
   H(+) + carboxynorspermidine <-> CO(2) + bis(3-azaniumylpropyl)azanium  (intracellular)
   Genes: GSU2538 or MetaCyc_GH27_2571_MONOMER
   KEGG R09082

39. Carbon-dioxide:ammonia ligase (ADP-forming,carbamate-phosphorylating), EC 6.3.4.16
   3 H(+) + carbamoyl phosphate(2-) + 2 ADP + phosphate <-> CO(2) + NH4(+) + H2O + 2 ATP  (intracellular)
   Genes: GSU2487
   KEGG R00149

40. S-adenosyl-L-methionine carboxy-lyase [(5-deoxy-5-adenosyl)(3-aminopropyl)methylsulfonium-forming], EC 4.1.1.50
   H(+) + S-adenosyl-L-methionine <-> CO(2) + S-adenosylmethioninaminium  (intracellular)
   KEGG R00178

41. S-adenosylmethioninamine:putrescine 3-aminopropyltransferase, EC 2.5.1.16
   H(+) + spermidine(3+) + 5'-S-methyl-5'-thioadenosine <-> putrescine + S-adenosylmethioninaminium  (intracellular)
   Genes: GSU2502 or MetaCyc_GH27_2535_MONOMER
   KEGG R01920

42. S-adenosylmethioninamine:spermidine 3-aminopropyltransferase, EC 2.5.1.16, 2.5.1.22
   H(+) + 5'-S-methyl-5'-thioadenosine + spermine(4+) <-> spermidine(3+) + S-adenosylmethioninaminium  (intracellular)
   Genes: GSU2502 or MetaCyc_GH27_2535_MONOMER
   KEGG R02869

43. N2-succinyl-L-arginine iminohydrolase (decarboxylating), EC 2.6.1.69, 3.5.3.23
   2 H(+) + N(2)-(3-carboxylatopropionyl)-L-arginine(1-) + 2 H2O <-> N(2)-succinyl-L-ornithinate(1-) + CO(2) + 2 NH4(+)  (intracellular)
   KEGG R04189

44. L-proline:(acceptor) oxidoreductase, EC 1.5.99.8
   H(+) + AH2 + (S)-1-pyrroline-5-carboxylate <-> L-proline + an oxidized electron acceptor  (intracellular)
   Genes: GSU3395 or GSU2541
   KEGG R01253

45. N2-Acetyl-L-ornithine amidohydrolase, EC 3.5.1.14, 3.5.1.16
   H2O + N(2)-acetyl-L-ornithine zwitterion <-> L-ornithinium(1+) + acetate  (intracellular)
   Genes: GSU2049
   KEGG R00669

46. ATP:N-acetyl-L-glutamate 5-phosphotransferase, EC 2.7.2.8
   ATP + N-acetyl-L-glutamate(2-) <-> N-acetyl-L-gamma-glutamyl phosphate(3-) + ADP  (intracellular)
   Genes: GSU0150 or MetaCyc_GH27_156_MONOMER
   KEGG R02649

47. Creatinine amidohydrolase, EC 3.5.2.10
   creatinine + H2O <-> creatine zwitterion  (intracellular)
   Genes: GSU1722 or MetaCyc_GH27_1740_MONOMER
   KEGG R01884

48. Creatine amidinohydrolase, EC 3.5.3.3
   H2O + creatine zwitterion <-> urea + sarcosine  (intracellular)
   KEGG R01566

Genes: GSU2487, MetaCyc_GH27_2520_MONOMER, GSU0153, MetaCyc_GH27_159_MONOMER, GSU0156, MetaCyc_GH27_162_MONOMER, GSU1564, GSU1305, GSU1061, GSU1242, GSU3057, GSU3450, MetaCyc_GH27_1314_MONOMER, MetaCyc_GH27_3096_MONOMER, GSU1835, MetaCyc_GH27_1863_MONOMER, GSU3395, MetaCyc_GH27_3435_MONOMER, GSU2502, MetaCyc_GH27_2535_MONOMER, GSU0152, MetaCyc_GH27_158_MONOMER, GSU2049, GSU2061, GSU0150, MetaCyc_GH27_156_MONOMER, GSU2874, MetaCyc_GH27_2915_MONOMER, GSU0151, MetaCyc_GH27_157_MONOMER, MetaCyc_GH27_2079_MONOMER, GSU2541, MetaCyc_GH27_2574_MONOMER, GSU2537, MetaCyc_GH27_2570_MONOMER, GSU1028, GSU1027, GSU3212, MetaCyc_GH27_3253_MONOMER, GSU3211, MetaCyc_GH27_3252_MONOMER, GSU1722, MetaCyc_GH27_1740_MONOMER, GSU2538, MetaCyc_GH27_2571_MONOMER, MetaCyc_GH27_1282_MONOMER, MetaCyc_GH27_1285_MONOMER, MetaCyc_GH27_1983_MONOMER, MetaCyc_GH27_1525_MONOMER, MetaCyc_GH27_827_MONOMER, MetaCyc_GH27_1115_MONOMER